One subsystem of AGORA2 Lactobacillus rhamnosus ATCC 8530, a genome-scale metabolic model of Lactobacillus rhamnosus ATCC 8530, version 2.01: 174 reactions and 55 genes (part 1 of 2).
Reactions are grouped by the subsystem they have in other AGORA2 strains.

1. 14-methyl-hexa-decanoyl-ACP[acyl-carrier-protein] transferase, EC 2.3.1.180
   14-methyl-hexa-decanoyl-ACP + CoA ⇌ acyl carrier protein + fa12coa,Anteiso-C17:0 CoA Anteisoheptadecanoyl-CoA  (cytoplasm)
   Genes: LRHK_RS09540
   MetaNetX MNXR53361

2. 2-methylbutanoyl-CoA[acyl-carrier-protein] transferase, EC 2.3.1.180
   2-methylbutanoyl-CoA(4-) + acyl carrier protein ⇌ 2-methylbutanoyl-ACP,2-methylbutyryl-ACP + CoA  (cytoplasm)
   Genes: LRHK_RS09540
   MetaNetX MNXR53357

3. 12-methyl-tetra-decanoyl-ACP[acyl-carrier-protein] transferase, EC 2.3.1.180
   12-methyl-tetra-decanoyl-ACP + CoA ⇌ acyl carrier protein + fa4coa,Anteiso-C15:0 CoA Anteisopentadecanoyl-CoA  (cytoplasm)
   Genes: LRHK_RS09540
   MetaNetX MNXR53360

4. 2-methylpropionyl-CoA[acyl-carrier-protein] transferase, EC 2.3.1.180
   acyl carrier protein + isobutyryl-CoA(4-) ⇌ 2-methylpropionyl-ACP,isobutyryl-ACP + CoA  (cytoplasm)
   Genes: LRHK_RS09540
   MetaNetX MNXR53359

5. 14-methyl-pentadecanoyl-ACP[acyl-carrier-protein] transferase, EC 2.3.1.180
   14-methyl-pentadecanoyl-ACP + CoA ⇌ acyl carrier protein + fa6coa,Iso-C16:0 CoA Isohexadecanoyl-CoA  (cytoplasm)
   Genes: LRHK_RS09540
   MetaNetX MNXR53365

6. 15-methyl-hexa-decanoyl-ACP[acyl-carrier-protein] transferase, EC 2.3.1.180
   15-methyl-hexa-decanoyl-ACP + CoA ⇌ acyl carrier protein + fa11coa, Iso-C17:0 CoA Isoheptadecanoyl-CoA  (cytoplasm)
   Genes: LRHK_RS09540
   MetaNetX MNXR53363

7. 13-methyl-tetra-decanoyl-ACP[acyl-carrier-protein] transferase, EC 2.3.1.180
   13-methyl-tetra-decanoyl-ACP + CoA ⇌ acyl carrier protein + fa3coa,Iso-C15:0 CoA Isopentadecanoyl-CoA  (cytoplasm)
   Genes: LRHK_RS09540
   MetaNetX MNXR53362

8. 12-methyl-tridecanoyl-ACP[acyl-carrier-protein] transferase, EC 2.3.1.180
   12-methyl-tridecanoyl-ACP + CoA ⇌ acyl carrier protein + fa1coa,Iso-C14:0 CoA Isotetradecanoyl-CoA  (cytoplasm)
   Genes: LRHK_RS09540
   MetaNetX MNXR53364

9. 3-methylbutanoyl-CoA[acyl-carrier-protein] transferase, EC 2.3.1.180
   acyl carrier protein + Isovaleryl-CoA ⇌ 3-methylbutanoyl-ACP,isovaleryl-ACP + CoA  (cytoplasm)
   Genes: LRHK_RS09540
   MetaNetX MNXR53358

10. hexadecanoyl-ACP[acyl-carrier-protein] transferase, EC 2.3.1.180
   CoA + Palmitoyl-ACP (n-C16:0ACP) ⇌ acyl carrier protein + Palmitoyl-CoA (n-C16:0CoA)  (cytoplasm)
   Genes: LRHK_RS09540
   MetaNetX MNXR78083

11. stearyl-ACP[acyl-carrier-protein] transferase, EC 2.3.1.180
   CoA + Octadecanoyl-ACP (n-C18:0ACP) ⇌ acyl carrier protein + Stearoyl-CoA (n-C18:0CoA)  (cytoplasm)
   Genes: LRHK_RS09540
   MetaNetX MNXR53368

12. tetradecanoyl-ACP[acyl-carrier-protein] transferase, EC 2.3.1.180
   CoA + Myristoyl-ACP (n-C14:0ACP) ⇌ acyl carrier protein + Tetradecanoyl-CoA (n-C14:0CoA)  (cytoplasm)
   Genes: LRHK_RS09540
   MetaNetX MNXR53366

13. myristoyl-1-acylglycerol-3-phosphate O-acyltransferase, EC 2.3.1.51
   1-tetradecanoyl-sn-glycerol 3-phosphate + Tetradecanoyl-CoA (n-C14:0CoA) → CoA + 1,2-ditetradecanoyl-sn-glycerol 3-phosphate  (cytoplasm)
   Genes: EL173_RS05410 or EL173_RS05425 or EL173_RS08335 or LRHK_RS07250
   MetaNetX MNXR94333

14. CDP-diacylglycerol synthetase (n-C14:0), EC 2.7.7.41
   CTP + H+ + 1,2-ditetradecanoyl-sn-glycerol 3-phosphate → CDP-1,2-ditetradecanoylglycerol + Diphosphate  (cytoplasm)
   Genes: LRHK_RS07210 or EL173_RS08290
   MetaNetX MNXR82152

15. Phosphatidylglycerol synthase (n-C14:0), EC 2.7.8.5
   CDP-1,2-ditetradecanoylglycerol + Glycerol 3-phosphate → CMP + H+ + Phosphatidylglycerophosphate (ditetradecanoyl, n-C14:0)  (cytoplasm)
   Genes: LRHK_RS04145 or pgsA
   MetaNetX MNXR69693

16. phosphatidylglycerol phosphate phosphatase (n-C14:0), EC 3.1.3.27
   H2O + Phosphatidylglycerophosphate (ditetradecanoyl, n-C14:0) → Phosphatidylglycerol (ditetradecanoyl, n-C14:0) + phosphate  (cytoplasm)
   Genes: EL173_RS04050
   MetaNetX MNXR94243

17. myristoyl-cardiolipin synthase, EC 2.7.8.-
   2 Phosphatidylglycerol (ditetradecanoyl, n-C14:0) ⇌ cardiolipin (tetratetradecanoyl, n-C14:0) + Glycerol  (cytoplasm)
   Genes: LRHK_RS06640 or LRHK_RS05715
   MetaNetX MNXR94338

18. palmitoyl-cardiolipin synthase, EC 2.7.8.-
   2 Phosphatidylglycerol (dihexadecanoyl, n-C16:0) ⇌ cardiolipin (tetrahexadecanoyl, n-C16:0) + Glycerol  (cytoplasm)
   Genes: LRHK_RS05715 or LRHK_RS06640
   MetaNetX MNXR80553

19. stearoyl-cardiolipin synthase, EC 2.7.8.-
   2 Phosphatidylglycerol (dioctadecanoyl, n-C18:0) ⇌ cardiolipin (tetraoctadecanoyl, n-C18:0) + Glycerol  (cytoplasm)
   Genes: LRHK_RS05715 or LRHK_RS06640
   MetaNetX MNXR80555

20. anteisopentadecanoyl-cardiolipin synthase, EC 2.7.8.-
   2 Phosphatidylglycerol (12-methyl-tetradecanoyl, anteiso-C15) ⇌ cardiolipin (12-methyl-tetradecanoyl, anteiso-C15) + Glycerol  (cytoplasm)
   Genes: LRHK_RS06640 or LRHK_RS05715
   MetaNetX MNXR80560

21. anteisoheptadecanoyl-cardiolipin synthase, EC 2.7.8.-
   2 Phosphatidylglycerol (14-methyl-hexadecanoyl, anteiso-C17) ⇌ cardiolipin (14-methyl-hexadecanoyl, anteiso-C17) + Glycerol  (cytoplasm)
   Genes: LRHK_RS06640 or LRHK_RS05715
   MetaNetX MNXR80557

22. isotetradecanoyl-cardiolipin synthase, EC 2.7.8.-
   2 Phosphatidylglycerol (12-methyltridecanoyl, iso-C14) ⇌ cardiolipin (12-methyl-tridecanoyl, iso-C14) + Glycerol  (cytoplasm)
   Genes: LRHK_RS06640 or LRHK_RS05715
   MetaNetX MNXR80558

23. isopentadecanoyl-cardiolipin synthase, EC 2.7.8.-
   2 Phosphatidylglycerol (13-methyltetradecanoyl, iso-C15) ⇌ cardiolipin (13-methyl-tetradecanoyl, iso-C15) + Glycerol  (cytoplasm)
   Genes: LRHK_RS05715 or LRHK_RS06640
   MetaNetX MNXR80559

24. isohexadecanoyl-cardiolipin synthase, EC 2.7.8.-
   2 Phosphatidylglycerol (14-methylpentadecanoyl, iso-C16) ⇌ cardiolipin (14-methyl-pentadecanoyl, iso-C16) + Glycerol  (cytoplasm)
   Genes: LRHK_RS06640 or LRHK_RS05715
   MetaNetX MNXR80561

25. isoheptadecanoyl-cardiolipin synthase, EC 2.7.8.-
   2 Phosphatidylglycerol (15-methyl-hexadecanoyl, iso-C17) ⇌ cardiolipin (15-methyl-hexadecanoyl, iso-C17) + Glycerol  (cytoplasm)
   Genes: LRHK_RS06640 or LRHK_RS05715
   MetaNetX MNXR80556

26. Glycerol dehydrogenase, EC 1.1.1.6
   Glycerol + NAD+ → glycerone + H+ + NADH  (cytoplasm)
   Genes: LRHK_RS13635 or LRHK_RS13635
   MetaNetX MNXR69172

27. Glycerol Kinase, EC 2.7.1.30
   ATP + Glycerol → ADP + Glycerol 3-phosphate + H+  (cytoplasm)
   Genes: WP_005691804.1 or LRHK_RS02920 or LRHK_RS12425 or glpK
   Rhea 21647; KEGG R00847; MetaNetX MNXR100348

28. glycerol-3-phosphate acyltransferase (C12:0), EC 2.3.1.15
   Dodecanoyl-ACP (n-C12:0ACP) + Glycerol 3-phosphate → 1-acyl-sn-glycerol 3-phosphate(2-) + acyl carrier protein  (cytoplasm)
   Genes: LRHK_RS06395 and LRHK_RS07375
   MetaNetX MNXR55513

29. 1-tetradecanoyl-sn-glycerol 3-phosphate O-acyltransferase (n-C12:0), EC 2.3.1.51
   1-acyl-sn-glycerol 3-phosphate(2-) + Dodecanoyl-ACP (n-C12:0ACP) → acyl carrier protein + 1,2-didodecanoyl-sn-glycerol 3-phosphate  (cytoplasm)
   Genes: EL173_RS08335 or LRHK_RS07250 or EL173_RS05410 or EL173_RS05425
   MetaNetX MNXR68311

30. CDP-diacylglycerol synthetase (n-C12:0), EC 2.7.7.41
   CTP + H+ + 1,2-didodecanoyl-sn-glycerol 3-phosphate → CDP-1,2-didodecanoylglycerol + Diphosphate  (cytoplasm)
   Genes: LRHK_RS07210 or EL173_RS08290
   MetaNetX MNXR68647

31. Phosphatidylglycerol synthase (n-C12:0), EC 2.7.8.5
   CDP-1,2-didodecanoylglycerol + Glycerol 3-phosphate → CMP + H+ + Phosphatidylglycerophosphate (didodecanoyl, n-C12:0)  (cytoplasm)
   Genes: LRHK_RS04145 or pgsA
   MetaNetX MNXR69692

32. phosphatidylglycerol phosphate phosphatase (n-C14:0), EC 3.1.3.27
   H2O + Phosphatidylglycerophosphate (didodecanoyl, n-C12:0) → Phosphatidylglycerol (didodecanoyl, n-C12:0) + phosphate  (cytoplasm)
   Genes: EL173_RS04050
   MetaNetX MNXR69680

33. Lysophospholipase L1 (2-acylglycerophosphotidate, n-C12:0), EC 3.1.1.5
   1-acyl-sn-glycerol 3-phosphate(2-) + H2O → laurate + Glycerol 3-phosphate + H+  (cytoplasm)
   Genes: EL173_RS05600
   MetaNetX MNXR3269

34. glycerol-3-phosphate acyltransferase (C14:0), EC 2.3.1.15
   Glycerol 3-phosphate + Myristoyl-ACP (n-C14:0ACP) → 1-tetradecanoyl-sn-glycerol 3-phosphate + acyl carrier protein  (cytoplasm)
   Genes: LRHK_RS06395 and LRHK_RS07375
   MetaNetX MNXR69065

35. 1-tetradecanoyl-sn-glycerol 3-phosphate O-acyltransferase (n-C14:0), EC 2.3.1.51
   1-tetradecanoyl-sn-glycerol 3-phosphate + Myristoyl-ACP (n-C14:0ACP) → acyl carrier protein + 1,2-ditetradecanoyl-sn-glycerol 3-phosphate  (cytoplasm)
   Genes: EL173_RS05425 or EL173_RS05410 or LRHK_RS07250 or EL173_RS08335
   MetaNetX MNXR81582

36. Lysophospholipase L1 (2-acylglycerophosphotidate, n-C14:0), EC 3.1.1.5
   1-tetradecanoyl-sn-glycerol 3-phosphate + H2O → Glycerol 3-phosphate + H+ + tetradecanoate (n-C14:0)  (cytoplasm)
   Genes: EL173_RS05600
   MetaNetX MNXR3270

37. glycerol-3-phosphate acyltransferase (C14:1), EC 2.3.1.15
   Glycerol 3-phosphate + cis-tetradec-7-enoyl-[acyl-carrier protein] (n-C14:1) → 1-tetradec-7-enoyl-sn-glycerol 3-phosphate + acyl carrier protein  (cytoplasm)
   Genes: LRHK_RS07375 and LRHK_RS06395
   MetaNetX MNXR69066

38. 1-tetradec-7-enoyl-sn-glycerol 3-phosphate O-acyltransferase (n-C14:1), EC 2.3.1.51
   1-tetradec-7-enoyl-sn-glycerol 3-phosphate + cis-tetradec-7-enoyl-[acyl-carrier protein] (n-C14:1) → acyl carrier protein + 1,2-ditetradec-7-enoyl-sn-glycerol 3-phosphate  (cytoplasm)
   Genes: EL173_RS08335 or LRHK_RS07250 or EL173_RS05425 or EL173_RS05410
   MetaNetX MNXR68313

39. CDP-diacylglycerol synthetase (n-C14:1), EC 2.7.7.41
   CTP + H+ + 1,2-ditetradec-7-enoyl-sn-glycerol 3-phosphate → CDP-1,2-ditetradec-7-enoylglycerol + Diphosphate  (cytoplasm)
   Genes: LRHK_RS07210 or EL173_RS08290
   MetaNetX MNXR68649

40. Phosphatidylglycerol synthase (n-C14:1), EC 2.7.8.5
   CDP-1,2-ditetradec-7-enoylglycerol + Glycerol 3-phosphate → CMP + H+ + Phosphatidylglycerophosphate (ditetradec-7-enoyl, n-C14:1)  (cytoplasm)
   Genes: pgsA or LRHK_RS04145
   MetaNetX MNXR69694

41. phosphatidylglycerol phosphate phosphatase (n-C14:1), EC 3.1.3.27
   H2O + Phosphatidylglycerophosphate (ditetradec-7-enoyl, n-C14:1) → Phosphatidylglycerol (ditetradec-7-enoyl, n-C14:1) + phosphate  (cytoplasm)
   Genes: EL173_RS04050
   MetaNetX MNXR94244

42. Lysophospholipase L1 (2-acylglycerophosphotidate, n-C14:1), EC 3.1.1.5
   1-tetradec-7-enoyl-sn-glycerol 3-phosphate + H2O → Glycerol 3-phosphate + H+ + tetradecenoate (n-C14:1)  (cytoplasm)
   Genes: EL173_RS05600
   MetaNetX MNXR69333

43. glycerol-3-phosphate acyltransferase (C16:0), EC 2.3.1.15
   Glycerol 3-phosphate + Palmitoyl-ACP (n-C16:0ACP) → 1-hexadecanoyl-sn-glycerol 3-phosphate + acyl carrier protein  (cytoplasm)
   Genes: LRHK_RS06395 and LRHK_RS07375
   MetaNetX MNXR69067

44. palmitoyl-1-acylglycerol-3-phosphate O-acyltransferase, EC 2.3.1.51
   1-hexadecanoyl-sn-glycerol 3-phosphate + Palmitoyl-CoA (n-C16:0CoA) → CoA + 1,2-dihexadecanoyl-sn-glycerol 3-phosphate  (cytoplasm)
   Genes: EL173_RS05425 or EL173_RS05410 or LRHK_RS07250 or EL173_RS08335
   MetaNetX MNXR94332

45. CDP-diacylglycerol synthetase (n-C16:0), EC 2.7.7.41
   CTP + H+ + 1,2-dihexadecanoyl-sn-glycerol 3-phosphate → CDP-1,2-dihexadecanoylglycerol + Diphosphate  (cytoplasm)
   Genes: LRHK_RS07210 or EL173_RS08290
   MetaNetX MNXR82153

46. Phosphatidylglycerol synthase (n-C16:0), EC 2.7.8.5
   CDP-1,2-dihexadecanoylglycerol + Glycerol 3-phosphate → CMP + H+ + Phosphatidylglycerophosphate (dihexadecanoyl, n-C16:0)  (cytoplasm)
   Genes: LRHK_RS04145 or pgsA
   MetaNetX MNXR69695

47. phosphatidylglycerol phosphate phosphatase (n-C16:0), EC 3.1.3.27
   H2O + Phosphatidylglycerophosphate (dihexadecanoyl, n-C16:0) → Phosphatidylglycerol (dihexadecanoyl, n-C16:0) + phosphate  (cytoplasm)
   Genes: EL173_RS04050
   MetaNetX MNXR69683

48. 1-hexadecanoyl-sn-glycerol 3-phosphate O-acyltransferase (n-C16:0), EC 2.3.1.51
   1-hexadecanoyl-sn-glycerol 3-phosphate + Palmitoyl-ACP (n-C16:0ACP) → acyl carrier protein + 1,2-dihexadecanoyl-sn-glycerol 3-phosphate  (cytoplasm)
   Genes: LRHK_RS07250 or EL173_RS08335 or EL173_RS05410 or EL173_RS05425
   MetaNetX MNXR81583

49. Lysophospholipase L1 (2-acylglycerophosphotidate, n-C16:0), EC 3.1.1.5
   1-hexadecanoyl-sn-glycerol 3-phosphate + H2O → Glycerol 3-phosphate + H+ + Hexadecanoate (n-C16:0)  (cytoplasm)
   Genes: EL173_RS05600
   MetaNetX MNXR69334

50. glycerol-3-phosphate acyltransferase (C16:1), EC 2.3.1.15
   Glycerol 3-phosphate + cis-hexadec-9-enoyl-[acyl-carrier protein] (n-C16:1) → 1-hexadec-9-enoyl-sn-glycerol 3-phosphate + acyl carrier protein  (cytoplasm)
   Genes: LRHK_RS06395 and LRHK_RS07375
   MetaNetX MNXR82925

51. 1-hexadec-7-enoyl-sn-glycerol 3-phosphate O-acyltransferase (n-C16:1), EC 2.3.1.51
   1-hexadec-9-enoyl-sn-glycerol 3-phosphate + cis-hexadec-9-enoyl-[acyl-carrier protein] (n-C16:1) → acyl carrier protein + 1,2-dihexadec-9-enoyl-sn-glycerol 3-phosphate  (cytoplasm)
   Genes: LRHK_RS07250 or EL173_RS08335 or EL173_RS05410 or EL173_RS05425
   MetaNetX MNXR81585

52. CDP-diacylglycerol synthetase (n-C16:1), EC 2.7.7.41
   CTP + H+ + 1,2-dihexadec-9-enoyl-sn-glycerol 3-phosphate → CDP-1,2-dihexadec-9-enoylglycerol + Diphosphate  (cytoplasm)
   Genes: EL173_RS08290 or LRHK_RS07210
   MetaNetX MNXR68652

53. Phosphatidylglycerol synthase (n-C16:1), EC 2.7.8.5
   CDP-1,2-dihexadec-9-enoylglycerol + Glycerol 3-phosphate → CMP + H+ + Phosphatidylglycerophosphate (dihexadec-9-enoyl, n-C16:1)  (cytoplasm)
   Genes: LRHK_RS04145 or pgsA
   MetaNetX MNXR69697

54. phosphatidylglycerol phosphate phosphatase (n-C16:1), EC 3.1.3.27
   H2O + Phosphatidylglycerophosphate (dihexadec-9-enoyl, n-C16:1) → Phosphatidylglycerol (dihexadec-9-enoyl, n-C16:1) + phosphate  (cytoplasm)
   Genes: EL173_RS04050
   MetaNetX MNXR69685

55. Lysophospholipase L1 (2-acylglycerophosphotidate, n-C16:1), EC 3.1.1.5
   1-hexadec-9-enoyl-sn-glycerol 3-phosphate + H2O → Glycerol 3-phosphate + H+ + Hexadecenoate (n-C16:1)  (cytoplasm)
   Genes: EL173_RS05600
   MetaNetX MNXR80380

56. glycerol-3-phosphate acyltransferase (C18:0), EC 2.3.1.15
   Glycerol 3-phosphate + Octadecanoyl-ACP (n-C18:0ACP) → 1-octadecanoyl-sn-glycerol 3-phosphate + acyl carrier protein  (cytoplasm)
   Genes: LRHK_RS06395 and LRHK_RS07375
   MetaNetX MNXR82926

57. stearoyl-1-acylglycerol-3-phosphate O-acyltransferase, EC 2.3.1.51
   1-octadecanoyl-sn-glycerol 3-phosphate + Stearoyl-CoA (n-C18:0CoA) → CoA + 1,2-dioctadecanoyl-sn-glycerol 3-phosphate  (cytoplasm)
   Genes: EL173_RS05425 or EL173_RS05410 or EL173_RS08335 or LRHK_RS07250
   MetaNetX MNXR94334

58. CDP-diacylglycerol synthetase (n-C18:0), EC 2.7.7.41
   CTP + H+ + 1,2-dioctadecanoyl-sn-glycerol 3-phosphate → CDP-1,2-dioctadecanoylglycerol + Diphosphate  (cytoplasm)
   Genes: LRHK_RS07210 or EL173_RS08290
   MetaNetX MNXR82154

59. Phosphatidylglycerol synthase (n-C18:0), EC 2.7.8.5
   CDP-1,2-dioctadecanoylglycerol + Glycerol 3-phosphate → CMP + H+ + Phosphatidylglycerophosphate (dioctadecanoyl, n-C18:0)  (cytoplasm)
   Genes: pgsA or LRHK_RS04145
   MetaNetX MNXR69698

60. phosphatidylglycerol phosphate phosphatase (n-C18:0), EC 3.1.3.27
   H2O + Phosphatidylglycerophosphate (dioctadecanoyl, n-C18:0) → Phosphatidylglycerol (dioctadecanoyl, n-C18:0) + phosphate  (cytoplasm)
   Genes: EL173_RS04050
   MetaNetX MNXR69686

61. Phosphatidylserine syntase (n-C18:0), EC 2.7.8.8
   CDP-1,2-dioctadecanoylglycerol + L-serine → CMP + H+ + phosphatidylserine (dioctadecanoyl, n-C18:0)  (cytoplasm)
   MetaNetX MNXR69817

62. Phosphatidylserine decarboxylase (n-C18:0), EC 4.1.1.65
   H+ + phosphatidylserine (dioctadecanoyl, n-C18:0) → CO2 + phosphatidylethanolamine (dioctadecanoyl, n-C18:0)  (cytoplasm)
   MetaNetX MNXR69806

63. 1-octadecanoyl-sn-glycerol 3-phosphate O-acyltransferase (n-C18:0), EC 2.3.1.51
   1-octadecanoyl-sn-glycerol 3-phosphate + Octadecanoyl-ACP (n-C18:0ACP) → acyl carrier protein + 1,2-dioctadecanoyl-sn-glycerol 3-phosphate  (cytoplasm)
   Genes: EL173_RS05410 or EL173_RS05425 or EL173_RS08335 or LRHK_RS07250
   MetaNetX MNXR81586

64. Lysophospholipase L1 (2-acylglycerophosphotidate, n-C18:0), EC 3.1.1.5
   1-octadecanoyl-sn-glycerol 3-phosphate + H2O → Glycerol 3-phosphate + H+ + octadecanoate (n-C18:0)  (cytoplasm)
   Genes: EL173_RS05600
   MetaNetX MNXR69336

65. glycerol-3-phosphate acyltransferase (C18:1), EC 2.3.1.15
   Glycerol 3-phosphate + cis-octadec-11-enoyl-[acyl-carrier protein] (n-C18:1) → 1-octadec-11-enoyl-sn-glycerol 3-phosphate + acyl carrier protein  (cytoplasm)
   Genes: LRHK_RS07375 and LRHK_RS06395
   MetaNetX MNXR82928

66. 1-octadec-7-enoyl-sn-glycerol 3-phosphate O-acyltransferase (n-C18:1), EC 2.3.1.51
   1-octadec-11-enoyl-sn-glycerol 3-phosphate + cis-octadec-11-enoyl-[acyl-carrier protein] (n-C18:1) → acyl carrier protein + 1,2-dioctadec-11-enoyl-sn-glycerol 3-phosphate  (cytoplasm)
   Genes: EL173_RS05410 or EL173_RS05425 or EL173_RS08335 or LRHK_RS07250
   MetaNetX MNXR81588

67. CDP-diacylglycerol synthetase (n-C18:1), EC 2.7.7.41
   CTP + H+ + 1,2-dioctadec-11-enoyl-sn-glycerol 3-phosphate → CDP-1,2-dioctadec-11-enoylglycerol + Diphosphate  (cytoplasm)
   Genes: EL173_RS08290 or LRHK_RS07210
   MetaNetX MNXR68654

68. Phosphatidylglycerol synthase (n-C18:1), EC 2.7.8.5
   CDP-1,2-dioctadec-11-enoylglycerol + Glycerol 3-phosphate → CMP + H+ + Phosphatidylglycerophosphate (dioctadec-11-enoyl, n-C18:1)  (cytoplasm)
   Genes: pgsA or LRHK_RS04145
   MetaNetX MNXR69699

69. phosphatidylglycerol phosphate phosphatase (n-C18:1), EC 3.1.3.27
   H2O + Phosphatidylglycerophosphate (dioctadec-11-enoyl, n-C18:1) → Phosphatidylglycerol (dioctadec-11-enoyl, n-C18:1) + phosphate  (cytoplasm)
   Genes: EL173_RS04050
   MetaNetX MNXR69687

70. Lysophospholipase L1 (2-acylglycerophosphotidate, n-C18:1), EC 3.1.1.5
   1-octadec-11-enoyl-sn-glycerol 3-phosphate + H2O → Glycerol 3-phosphate + H+ + octadecenoate (n-C18:1)  (cytoplasm)
   Genes: EL173_RS05600
   MetaNetX MNXR69337

71. anteisopentadecanoyl-glycerol-3-phosphate O-acyltransferase, EC 2.3.1.15
   fa4coa,Anteiso-C15:0 CoA Anteisopentadecanoyl-CoA + Glycerol 3-phosphate + H+ → 1-anteisopentadecanoyl-sn-glycerol 3-phosphate (12-methyl-tetradecanoyl, anteiso-C15) + CoA  (cytoplasm)
   Genes: LRHK_RS07375 and LRHK_RS06395
   MetaNetX MNXR28666

72. anteisopentadecanoyl-1-acylglycerol-3-phosphate O-acyltransferase, EC 2.3.1.51
   1-anteisopentadecanoyl-sn-glycerol 3-phosphate (12-methyl-tetradecanoyl, anteiso-C15) + fa4coa,Anteiso-C15:0 CoA Anteisopentadecanoyl-CoA → CoA + H+ + 1,2-dianteisopentadecanoyl-sn-glycerol 3-phosphate (12-methyl-tetradecanoyl, anteiso-C15)  (cytoplasm)
   Genes: EL173_RS05410 or EL173_RS05425 or EL173_RS08335 or LRHK_RS07250
   MetaNetX MNXR28675

73. anteisopentadecanoyl-phosphatidate cytidylyltransferase, EC 2.7.7.41
   CTP + H+ + 1,2-dianteisopentadecanoyl-sn-glycerol 3-phosphate (12-methyl-tetradecanoyl, anteiso-C15) → CDP-1,2-dianteisopentadecanoylglycerol (12-methyl-tetradecanoyl, anteiso-C15) + Diphosphate  (cytoplasm)
   Genes: EL173_RS08290 or LRHK_RS07210
   MetaNetX MNXR80505

74. anteisopentadecanoyl-CDPdiacylglycerolsn-glycerol-3-phosphate 3-phosphatidyltransferase, EC 2.7.8.5
   CDP-1,2-dianteisopentadecanoylglycerol (12-methyl-tetradecanoyl, anteiso-C15) + Glycerol 3-phosphate → CMP + H+ + Phosphatidylglycerophosphate (12-methyl-tetradecanoyl, anteiso-C15)  (cytoplasm)
   Genes: pgsA or LRHK_RS04145
   MetaNetX MNXR28720

75. anteisopentadecanoyl-Phosphatidylglycerophosphate phosphohydrolase, EC 3.1.3.27
   H2O + Phosphatidylglycerophosphate (12-methyl-tetradecanoyl, anteiso-C15) → Phosphatidylglycerol (12-methyl-tetradecanoyl, anteiso-C15) + phosphate  (cytoplasm)
   Genes: EL173_RS04050
   MetaNetX MNXR28726

76. anteisoheptadecanoyl-glycerol-3-phosphate O-acyltransferase, EC 2.3.1.15
   fa12coa,Anteiso-C17:0 CoA Anteisoheptadecanoyl-CoA + Glycerol 3-phosphate → 1-anteisoheptadecanoyl-sn-glycerol 3-phosphate (14-methyl-hexadecanoyl, anteiso-C17) + CoA  (cytoplasm)
   Genes: LRHK_RS07375 and LRHK_RS06395
   MetaNetX MNXR28663

77. anteisoheptadecanoyl-1-acylglycerol-3-phosphate O-acyltransferase, EC 2.3.1.51
   1-anteisoheptadecanoyl-sn-glycerol 3-phosphate (14-methyl-hexadecanoyl, anteiso-C17) + fa12coa,Anteiso-C17:0 CoA Anteisoheptadecanoyl-CoA → CoA + 1,2-dianteisoheptadecanoyl-sn-glycerol 3-phosphate (14-methyl-hexadecanoyl, anteiso-C17)  (cytoplasm)
   Genes: EL173_RS08335 or LRHK_RS07250 or EL173_RS05410 or EL173_RS05425
   MetaNetX MNXR28671

78. anteisoheptadecanoyl-phosphatidate cytidylyltransferase, EC 2.7.7.41
   CTP + H+ + 1,2-dianteisoheptadecanoyl-sn-glycerol 3-phosphate (14-methyl-hexadecanoyl, anteiso-C17) → CDP-1,2-dianteisoheptadecanoylglycerol (14-methyl-hexadecanoyl, anteiso-C17) + Diphosphate  (cytoplasm)
   Genes: LRHK_RS07210 or EL173_RS08290
   MetaNetX MNXR80502

79. anteisoheptadecanoyl-CDPdiacylglycerolsn-glycerol-3-phosphate 3-phosphatidyltransferase, EC 2.7.8.5
   CDP-1,2-dianteisoheptadecanoylglycerol (14-methyl-hexadecanoyl, anteiso-C17) + Glycerol 3-phosphate → CMP + H+ + Phosphatidylglycerophosphate (14-methyl-hexadecanoyl, anteiso-C17)  (cytoplasm)
   Genes: pgsA or LRHK_RS04145
   MetaNetX MNXR28717

80. anteisoheptadecanoyl-Phosphatidylglycerophosphate phosphohydrolase, EC 3.1.3.27
   H2O + Phosphatidylglycerophosphate (14-methyl-hexadecanoyl, anteiso-C17) → Phosphatidylglycerol (14-methyl-hexadecanoyl, anteiso-C17) + phosphate  (cytoplasm)
   Genes: EL173_RS04050
   MetaNetX MNXR28723

81. anteisoheptadecanoyl-CDPdiacylglycerol-serine O-phosphatidyltransferase, EC 2.7.8.8
   CDP-1,2-dianteisoheptadecanoylglycerol (14-methyl-hexadecanoyl, anteiso-C17) + L-serine → CMP + H+ + Phosphatidylserine (14-methyl-hexadecanoyl, anteiso-C17)  (cytoplasm)
   MetaNetX MNXR28684

82. anteisoheptadecanoyl-phosphatidylserine decarboxylase, EC 4.1.1.65
   H+ + Phosphatidylserine (14-methyl-hexadecanoyl, anteiso-C17) → CO2 + Phosphatidylethanolamine (14-methyl-hexadecanoyl, anteiso-C17)  (cytoplasm)
   MetaNetX MNXR28690

83. isotetradecanoyl-glycerol-3-phosphate O-acyltransferase, EC 2.3.1.15
   Glycerol 3-phosphate + H+ + fa1coa,Iso-C14:0 CoA Isotetradecanoyl-CoA → 1-isotetradecanoyl-sn-glycerol 3-phosphate (12-methyl-tridecanoyl, iso-C14) + CoA  (cytoplasm)
   Genes: LRHK_RS07375 and LRHK_RS06395
   MetaNetX MNXR28664

84. isotetradecanoyl-1-acylglycerol-3-phosphate O-acyltransferase, EC 2.3.1.51
   1-isotetradecanoyl-sn-glycerol 3-phosphate (12-methyl-tridecanoyl, iso-C14) + fa1coa,Iso-C14:0 CoA Isotetradecanoyl-CoA → CoA + H+ + 1,2-diisotetradecanoyl-sn-glycerol 3-phosphate (12-methyl-tridecanoyl, iso-C14)  (cytoplasm)
   Genes: EL173_RS05410 or EL173_RS05425 or LRHK_RS07250 or EL173_RS08335
   MetaNetX MNXR28673

85. isotetradecanoyl-phosphatidate cytidylyltransferase, EC 2.7.7.41
   CTP + H+ + 1,2-diisotetradecanoyl-sn-glycerol 3-phosphate (12-methyl-tridecanoyl, iso-C14) → CDP-1,2-diisotetradecanoylglycerol (12-methyl-tridecanoyl, iso-C14) + Diphosphate  (cytoplasm)
   Genes: EL173_RS08290 or LRHK_RS07210
   MetaNetX MNXR80503

86. isotetradecanoyl-CDPdiacylglycerolsn-glycerol-3-phosphate 3-phosphatidyltransferase, EC 2.7.8.5
   CDP-1,2-diisotetradecanoylglycerol (12-methyl-tridecanoyl, iso-C14) + Glycerol 3-phosphate → CMP + H+ + Phosphatidylglycerophosphate (12-methyltridecanoyl, iso-C14)  (cytoplasm)
   Genes: pgsA or LRHK_RS04145
   MetaNetX MNXR28718

Subsystem: Glycerophospholipid metabolism